Propanoate metabolism in Micavibrio aeruginosavorus (strain ARL-13)
Subsystem of Path2Models BMID000000140406, a genome-scale metabolic model of Micavibrio aeruginosavorus (strain ARL-13). It holds 18 reactions and 16 genes.
The model assigns no subsystems; reactions are grouped by the KEGG pathway of their KEGG reaction, so a group may be only a fragment of its pathway. Arrows are two-way because the pipeline did not curate directions.

1. Acetyl-CoA:acetyl-CoA C-acetyltransferase (MNXR341_i), EC 2.3.1.16, 2.3.1.9
   CoA + acetoacetyl-CoA(4-) <=> 2 acetyl-CoA(4-)  (intracellular)
   Genes: MICA_858 or MICA_962

2. 3-Oxopropanoate:NAD+ oxidoreductase (decarboxylating, CoA-acetylating) (MNXR3607_i), EC 1.2.1.-, 1.2.1.18, 1.2.1.27
   CoA + 3-oxopropanoate + NAD(+) <=> NADH(2-) + CO(2) + acetyl-CoA(4-)  (intracellular)
   Genes: MICA_313

3. 3-Oxopropanoate:NADP+ oxidoreductase (decarboxylating, CoA-acetylating) (MNXR5704_i), EC 1.2.1.-, 1.2.1.18
   CO(2) + acetyl-CoA(4-) + NADPH <=> CoA + 3-oxopropanoate + NADP(+)  (intracellular)
   Genes: MICA_313

4. L-Alanine:3-oxopropanoate aminotransferase (MNXR738_i), EC 2.6.1.18
   3-oxopropanoate + L-alanine zwitterion <=> beta-alanine zwitterion + pyruvate  (intracellular)
   Genes: MICA_441

5. beta-alanine:2-oxoglutarate aminotransferase (MNXR32735_i), EC 2.6.1.19, 2.6.1.55
   3-oxopropanoate + L-glutamate <=> beta-alanine zwitterion + 2-oxoglutarate  (intracellular)
   Genes: MICA_441

6. (2S,3R)-3-hydroxybutane-1,2,3-tricarboxylate pyruvate-lyase (succinate-forming) (MNXR3442_i), EC 4.1.3.30
   pyruvate + succinate(2-) <=> (2S,3R)-3-hydroxybutane-1,2,3-tricarboxylate  (intracellular)
   Genes: MICA_865 or MetaCyc_GJBW_865_MONOMER

7. (2S,3R)-3-Hydroxybutane-1,2,3-tricarboxylate hydro-lyase (MNXR3548_i), EC 4.2.1.99
   (2S,3R)-3-hydroxybutane-1,2,3-tricarboxylate <=> (Z)-but-2-ene-1,2,3-tricarboxylate + H2O  (intracellular)

8. 2-Hydroxybutane-1,2,3-tricarboxylate hydro-lyase (MNXR3440_i), EC 4.2.1.79
   (2R,3S)-2-methylcitrate <=> (Z)-but-2-ene-1,2,3-tricarboxylate + H2O  (intracellular)
   Genes: MICA_872

9. 3-oxopropanoate:NADP+ oxidoreductase (CoA-malonylating) (MNXR8994_i), EC 1.2.1.-, 1.2.1.18, 1.2.1.75
   H(+) + malonyl-CoA(5-) + NADPH <=> CoA + 3-oxopropanoate + NADP(+)  (intracellular)
   Genes: MICA_313

10. Acetyl-CoA:carbon-dioxide ligase (ADP-forming) (MNXR358_i), EC 6.4.1.2
   H(+) + malonyl-CoA(5-) + ADP + phosphate <=> acetyl-CoA(4-) + ATP + bicarbonate  (intracellular)
   Genes: MICA_139 or MICA_1465 or MICA_2263 or MICA_2264

11. (S)-Methylmalonate semialdehyde:NAD+ oxidoreductase (CoA-propanoylating) (MNXR3609_i), EC 1.2.1.27
   CoA + NAD(+) + (S)-methylmalonate semialdehyde <=> NADH(2-) + CO(2) + propionyl-CoA(4-)  (intracellular)
   Genes: MICA_313

12. 3-Oxopropanoate:NAD+ oxidoreductase (decarboxylating, CoA-acetylating) (MNXR15324_i), EC 1.2.1.18
   H(+) + NADH(2-) + (R)-methylmalonyl-CoA(5-) <=> CoA + NAD(+) + (S)-methylmalonate semialdehyde  (intracellular)
   Genes: MICA_313

13. Propionyladenylate:CoA propionyltransferase (MNXR5630_i), EC 6.2.1.1, 6.2.1.17
   H(+) + AMP + propionyl-CoA(4-) <=> CoA + propanoyl-AMP(1-)  (intracellular)
   Genes: MICA_428

14. ATP:propanoate adenylyltransferase (MNXR5887_i), EC 2.8.3.1, 6.2.1.1, 6.2.1.17
   H(+) + ATP + propionate <=> diphosphate(3-) + propanoyl-AMP(1-)  (intracellular)
   Genes: MICA_428

15. propanoyl-CoA:oxaloacetate C-propanoyltransferase (thioester-hydrolysing, 1-carboxyethyl-forming) (MNXR3444_i), EC 2.3.3.5, 4.1.3.31
   H2O + oxaloacetate + propionyl-CoA(4-) <=> H(+) + (2R,3S)-2-methylcitrate + CoA  (intracellular)
   Genes: MICA_868

16. 3-Hydroxypropionyl-CoA hydro-lyase (MNXR4458_i), EC 4.2.1.116, 4.2.1.17
   H2O + acryloyl-CoA(4-) <=> 3-hydroxypropanoyl-CoA(4-)  (intracellular)
   Genes: MICA_978

17. Succinate:CoA ligase (ADP-forming) (MNXR4958_i), EC 6.2.1.4, 6.2.1.5
   ADP + phosphate + succinyl-CoA(5-) <=> CoA + succinate(2-) + ATP  (intracellular)
   Genes: MICA_649 or MICA_651

18. Succinate:CoA ligase (GDP-forming) (MNXR55927_i), EC 6.2.1.4
   H(+) + CoA + succinate(2-) + GTP <=> GDP(2-) + phosphate + succinyl-CoA(5-)  (intracellular)
   Genes: MICA_649 or MICA_651

Genes: MICA_649, MICA_651, MICA_858, MICA_962, MICA_313, MICA_978, MICA_441, MICA_139, MICA_1465, MICA_2263, MICA_2264, MICA_872, MICA_428, MICA_865, MetaCyc_GJBW_865_MONOMER, MICA_868